A KEGG organism pathway
Organism: Capsicum annuum (peppers) (Eukaryotes > Plants > Eudicots > Nightshade family) (part 5 of 14)
Derived from the reference map by orthology, which does not show that the pathway is active here.

Reaction sequence 41
3) UTP <=> CTP. ATP + UTP + Ammonia <=> ADP + Orthophosphate + CTP (R00571, EC 6.3.4.2). Catalysed by CTP synthase: 107840887, 107859741. Alternatively: ATP + UTP + L-Glutamine + H2O <=> ADP + Orthophosphate + CTP + L-Glutamate (R00573, EC 6.3.4.2). Catalysed by CTP synthase: 107840887, 107859741.
4) CTP <=> CDP. ATP + CDP <=> ADP + CTP (R00570, EC 2.7.4.6). Catalysed by nucleoside-diphosphate kinase: 107844632, 107855296, 107857425, 107862709, 107872152, 107875867.

Reaction sequence 42
1) L-Phenylalanine <=> trans-Cinnamate. Reaction R00697 (107843092, 107854291, 107863937, 107871487), as in step 1 of reaction sequence 7.
2) trans-Cinnamate <=> 4-Coumarate. Reaction R02253 (107875407), as in step 2 of reaction sequence 7.
3) 4-Coumarate <=> p-Coumaroyl-CoA. Reaction R01616 (107845437, 107847568, 107860466, 107862076, 107862691, 107862932, 107868494, 107869755, 107875995, 107877487), as in step 4 of reaction sequence 7.
4) p-Coumaroyl-CoA <=> Naringenin chalcone. p-Coumaroyl-CoA + 3 Malonyl-CoA <=> Naringenin chalcone + 4 CoA + 3 CO2 (R01613, EC 2.3.1.74). Catalysed by chalcone synthase: 107849641, 107849805, 107850995, 107850996, 107851498, 107864266, 107871238, 107871256, 107880044.
5) Naringenin chalcone <=> Naringenin. Naringenin <=> Naringenin chalcone (R02446, EC 5.5.1.6). Catalysed by chalcone isomerase: 107852750, 107871144.

Reaction sequence 43
1) L-Tyrosine <=> 3-(4-Hydroxyphenyl)pyruvate. L-Tyrosine + 2-Oxoglutarate <=> 3-(4-Hydroxyphenyl)pyruvate + L-Glutamate (R00734, EC 2.6.1.1, 2.6.1.5, 2.6.1.9). Catalysed by aspartate aminotransferase, chloroplastic: 107838948; tyrosine aminotransferase: 107845345, 107848959, 107849753, 107851104, 107866734, 107878340, 107878341, 107878342; histidinol-phosphate aminotransferase: 107853897; aspartate aminotransferase, cytoplasmic: 107839125; aspartate aminotransferase, mitochondrial: 107845928, 107878424; bifunctional aspartate aminotransferase and glutamate/aspartate-prephenate aminotransferase: 107851006.
2) 3-(4-Hydroxyphenyl)pyruvate <=> Homogentisate. 3-(4-Hydroxyphenyl)pyruvate + Oxygen <=> Homogentisate + CO2 (R02521, EC 1.13.11.27). Catalysed by 4-hydroxyphenylpyruvate dioxygenase: 107870882.
3) Homogentisate <=> 4-Maleylacetoacetate. Homogentisate + Oxygen <=> 4-Maleylacetoacetate (R02519, EC 1.13.11.5). Catalysed by homogentisate 1,2-dioxygenase: 107842433.
4) 4-Maleylacetoacetate <=> 4-Fumarylacetoacetate (R03181, EC 5.2.1.2). Catalysed by maleylacetoacetate isomerase: 107839785, 107873127, 107879380.
5) 4-Fumarylacetoacetate <=> Acetoacetate + Fumarate. Acetoacetate + Fumarate <=> 4-Fumarylacetoacetate + H2O (R01364, EC 3.7.1.2). Catalysed by fumarylacetoacetase: 107851284, 107870106.

Reaction sequence 44
1) L-Aspartate <=> Iminoaspartate. L-Aspartate + Oxygen <=> Iminoaspartate + Hydrogen peroxide (R00481, EC 1.4.3.16). Catalysed by L-aspartate oxidase: 107863696, 124891525.
2) Iminoaspartate <=> Quinolinate. Quinolinate + 2 H2O + Orthophosphate <=> Iminoaspartate + Glycerone phosphate (R04292, EC 2.5.1.72). Catalysed by quinolinate synthase: 107862603.
3) Quinolinate <=> Nicotinate D-ribonucleotide. Nicotinate D-ribonucleotide + Diphosphate + CO2 <=> Quinolinate + 5-Phospho-alpha-D-ribose 1-diphosphate (R03348, EC 2.4.2.19). Catalysed by nicotinate-nucleotide pyrophosphorylase (carboxylating): 107852854.
4) Nicotinate D-ribonucleotide <=> Deamino-NAD+. ATP + Nicotinate D-ribonucleotide <=> Diphosphate + Deamino-NAD+ (R03005, EC 2.7.7.1, 2.7.7.18). Catalysed by nicotinamide mononucleotide adenylyltransferase: 107878809, 107878812.
5) Deamino-NAD+ <=> NAD+. ATP + Deamino-NAD+ + L-Glutamine + H2O <=> AMP + Diphosphate + NAD+ + L-Glutamate (R00257, EC 6.3.5.1). Catalysed by NAD+ synthase (glutamine-hydrolysing): 107863875.

Reaction sequence 45
1) Pantothenate <=> D-4'-Phosphopantothenate. ATP + Pantothenate <=> ADP + D-4'-Phosphopantothenate (R03018, EC 2.7.1.33). Catalysed by type II pantothenate kinase: 107847900.
2) D-4'-Phosphopantothenate <=> (R)-4'-Phosphopantothenoyl-L-cysteine. ATP + D-4'-Phosphopantothenate + L-Cysteine <=> AMP + Diphosphate + (R)-4'-Phosphopantothenoyl-L-cysteine (R04230, EC 6.3.2.51). Catalysed by phosphopantothenate---cysteine ligase (ATP): 107867573, 124889802.
3) (R)-4'-Phosphopantothenoyl-L-cysteine <=> Pantetheine 4'-phosphate. (R)-4'-Phosphopantothenoyl-L-cysteine <=> Pantetheine 4'-phosphate + CO2 (R03269, EC 4.1.1.36). Catalysed by phosphopantothenoylcysteine decarboxylase: 107864830.
4) Pantetheine 4'-phosphate <=> Dephospho-CoA. ATP + Pantetheine 4'-phosphate <=> Diphosphate + Dephospho-CoA (R03035, EC 2.7.7.3). Catalysed by pantetheine-phosphate adenylyltransferase: 107840652, 107852132, 107857764.
5) Dephospho-CoA <=> CoA. ATP + Dephospho-CoA <=> ADP + CoA (R00130, EC 2.7.1.24). Catalysed by dephospho-CoA kinase: 107856370.

Reaction sequence 46
1) Pimeloyl-[acyl-carrier protein] <=> 8-Amino-7-oxononanoate. Pimeloyl-[acyl-carrier protein] + L-Alanine <=> 8-Amino-7-oxononanoate + Acyl-carrier protein + CO2 (R10124, EC 2.3.1.47). Catalysed by 8-amino-7-oxononanoate synthase: 107873374.
2) New starting compound: Pimeloyl-CoA <=> 8-Amino-7-oxononanoate. Pimeloyl-CoA + L-Alanine <=> 8-Amino-7-oxononanoate + CoA + CO2 (R03210, EC 2.3.1.47). Catalysed by 8-amino-7-oxononanoate synthase: 107873374.
3) 8-Amino-7-oxononanoate <=> 7,8-Diaminononanoate. S-Adenosyl-L-methionine + 8-Amino-7-oxononanoate <=> S-Adenosyl-4-methylthio-2-oxobutanoate + 7,8-Diaminononanoate (R03231, EC 2.6.1.62). Catalysed by bifunctional dethiobiotin synthetase / spermidine---8-amino-7-oxononanoate transaminase: 107877502.
4) 7,8-Diaminononanoate <=> Dethiobiotin. ATP + 7,8-Diaminononanoate + CO2 <=> ADP + Orthophosphate + Dethiobiotin (R03182, EC 6.3.3.3). Catalysed by bifunctional dethiobiotin synthetase / spermidine---8-amino-7-oxononanoate transaminase: 107877502.
5) Dethiobiotin <=> Biotin. Dethiobiotin + Sulfur donor + 2 S-Adenosyl-L-methionine + 2 e- + 2 H+ <=> Biotin + 2 L-Methionine + 2 5'-Deoxyadenosine (R01078, EC 2.8.1.6). Catalysed by biotin synthase: 107875734.

Reaction sequence 47
1) Palmitoyl-CoA <=> 3-Dehydrosphinganine. Palmitoyl-CoA + L-Serine <=> 3-Dehydrosphinganine + CoA + CO2 (R01281, EC 2.3.1.50). Catalysed by serine palmitoyltransferase: 107838845, 107848326, 107862806, 107868025, 107873887.
2) 3-Dehydrosphinganine <=> Sphinganine. Sphinganine + NADP+ <=> 3-Dehydrosphinganine + NADPH + H+ (R02978, EC 1.1.1.102). Catalysed by 3-dehydrosphinganine reductase: 107866917.
3) Sphinganine <=> Dihydroceramide. Acyl-CoA + Sphinganine <=> CoA + Dihydroceramide (R06517, EC 2.3.1.291). Catalysed by ceramide synthase: 107840291.
4) Dihydroceramide <=> N-Acylsphingosine. Dihydroceramide + 2 Ferrocytochrome b5 + Oxygen + 2 H+ <=> N-Acylsphingosine + 2 Ferricytochrome b5 + 2 H2O (R06519, EC 1.14.19.17). Catalysed by sphingolipid 4-desaturase/C4-monooxygenase: 107845766.
5) N-Acylsphingosine <=> Sphingosine. N-Acylsphingosine + H2O <=> Fatty acid + Sphingosine (R01494, EC 3.5.1.23). Catalysed by neutral ceramidase: 107866808, 107868370.

Reaction sequence 48
1) (Glc)3 (GlcNAc)2 (Man)9 (Asn)1 <=> (Glc)2 (GlcNAc)2 (Man)9 (Asn)1. H2O + G00009 <=> beta-D-Glucose + G00171 (R05979, EC 3.2.1.106). Catalysed by mannosyl-oligosaccharide glucosidase: 107856548, 107866840.
2) (Glc)2 (GlcNAc)2 (Man)9 (Asn)1 <=> (Glc)1 (GlcNAc)2 (Man)9 (Asn)1. H2O + G00171 <=> D-Glucose + G00010 (R05980, EC 3.2.1.207). Catalysed by mannosyl-oligosaccharide alpha-1,3-glucosidase: 107844499.
3) (Glc)1 (GlcNAc)2 (Man)9 (Asn)1 <=> (GlcNAc)2 (Man)9 (Asn)1. H2O + G00010 <=> D-Glucose + G00011 (R05981, EC 3.2.1.207). Catalysed by mannosyl-oligosaccharide alpha-1,3-glucosidase: 107844499.
4) (GlcNAc)2 (Man)9 (Asn)1 <=> (GlcNAc)2 (Man)8 (Asn)1. H2O + G00011 <=> D-Mannose + G10694 (R06722, EC 3.2.1.209). Catalysed by endoplasmic reticulum Man9GlcNAc2 1,2-alpha-mannosidase: 107859093.
5) (GlcNAc)2 (Man)8 (Asn)1 <=> (GlcNAc)2 (Man)5 (Asn)1. G10694 + 3 H2O <=> G00012 + 3 D-Mannose (R12479, EC 3.2.1.113). Catalysed by mannosyl-oligosaccharide alpha-1,2-mannosidase: 107855864, 107861598.

Reaction sequence 49
1) D-Glucose 1-phosphate <=> UDP-glucose. UTP + D-Glucose 1-phosphate <=> Diphosphate + UDP-glucose (R00289, EC 2.7.7.64, 2.7.7.9). Catalysed by UTP--glucose-1-phosphate uridylyltransferase: 107843525, 107850962, 107853722; UDP-sugar pyrophosphorylase: 107852493; UTP---glucose-1-phosphate uridylyltransferase: 107873296.
2) UDP-glucose <=> Amylose. UDP-glucose + Amylose <=> UDP + Amylose (R00292, EC 2.4.1.242). Catalysed by granule-bound starch synthase: 107863475.
3) From the substrate of step 1: D-Glucose 1-phosphate <=> ADP-glucose. ATP + D-Glucose 1-phosphate <=> Diphosphate + ADP-glucose (R00948, EC 2.7.7.27). Catalysed by glucose-1-phosphate adenylyltransferase: 107840421, 107841023, 107853748, 107854763, 107861169, 107878514.
4) ADP-glucose <=> Amylose. ADP-glucose + Amylose <=> ADP + Amylose (R02421, EC 2.4.1.21, 2.4.1.242). Catalysed by starch synthase: 107855766, 107859587, 107860138, 107860527, 107863104; granule-bound starch synthase: 107863475.
5) Amylose <=> Starch (R02110, EC 2.4.1.18). Catalysed by 1,4-alpha-glucan branching enzyme: 107854104, 107866797, 107878744.

Reaction sequence 50
1) GTP <=> (8S)-3',8-Cyclo-7,8-dihydroguanosine 5'-triphosphate. GTP + S-Adenosyl-L-methionine + Reduced acceptor <=> (8S)-3',8-Cyclo-7,8-dihydroguanosine 5'-triphosphate + 5'-Deoxyadenosine + L-Methionine + Acceptor (R09394, EC 4.1.99.22). Catalysed by GTP 3',8-cyclase: 107843139.
2) (8S)-3',8-Cyclo-7,8-dihydroguanosine 5'-triphosphate <=> Precursor Z. (8S)-3',8-Cyclo-7,8-dihydroguanosine 5'-triphosphate + H2O <=> Precursor Z + Diphosphate (R11372, EC 4.6.1.17). Catalysed by cyclic pyranopterin monophosphate synthase: 107852897, 107877393.
3) Precursor Z <=> Molybdopterin. Precursor Z + 2 Thiocarboxy-[sulfur-carrier protein] <=> Molybdopterin + 2 Sulfur-carrier protein (R09395, EC 2.8.1.12). Catalysed by molybdopterin synthase catalytic subunit: 107875723.
4) Molybdopterin <=> Adenylated molybdopterin. ATP + Molybdopterin <=> Diphosphate + Adenylated molybdopterin (R09726, EC 2.7.7.75). Catalysed by gephyrin: 107875849, 124890281.
5) Adenylated molybdopterin <=> Molybdoenzyme molybdenum cofactor. Adenylated molybdopterin + Molybdate <=> Molybdoenzyme molybdenum cofactor + AMP + H2O (R09735, EC 2.10.1.1). Catalysed by gephyrin: 107875849, 124890281.

Reaction sequence 51
1) IMP <=> N6-(1,2-Dicarboxyethyl)-AMP. GTP + IMP + L-Aspartate <=> GDP + Orthophosphate + N6-(1,2-Dicarboxyethyl)-AMP (R01135, EC 6.3.4.4). Catalysed by adenylosuccinate synthase: 107843824, 107859942, 107859943.
2) N6-(1,2-Dicarboxyethyl)-AMP <=> AMP. N6-(1,2-Dicarboxyethyl)-AMP <=> Fumarate + AMP (R01083, EC 4.3.2.2). Catalysed by adenylosuccinate lyase: 107877526.
3) AMP <=> ADP. ATP + AMP <=> 2 ADP (R00127, EC 2.7.4.3). Catalysed by adenylate kinase: 107840810, 107842923, 107850729, 107860754, 107862694, 107868499, 107872767; adenylate kinase: 107848351, 107873797, 107875574.
4) ADP <=> ATP. ATP + NDP <=> ADP + Nucleoside triphosphate (R00331, EC 2.7.4.6). Catalysed by nucleoside-diphosphate kinase: 107844632, 107855296, 107857425, 107862709, 107872152, 107875867.

Reaction sequence 52
1) 9'-cis-Neoxanthin <=> Xanthoxin. 9'-cis-Neoxanthin + Oxygen <=> Xanthoxin + C25-Allenic-apo-aldehyde (R06952, EC 1.13.11.51). Catalysed by 9-cis-epoxycarotenoid dioxygenase: 107846808, 107848895, 107852027, 107870081, 107872667.
2) New starting compound: 9-cis-Violaxanthin <=> Xanthoxin. 9-cis-Violaxanthin + Oxygen <=> Xanthoxin + C25-Epoxy-apo-aldehyde (R06953, EC 1.13.11.51). Catalysed by 9-cis-epoxycarotenoid dioxygenase: 107846808, 107848895, 107852027, 107870081, 107872667.
3) Xanthoxin <=> Abscisic aldehyde. Xanthoxin + NAD+ <=> Abscisic aldehyde + NADH + H+ (R06954, EC 1.1.1.288). Catalysed by xanthoxin dehydrogenase: 107855067, 107855068.
4) Abscisic aldehyde <=> Abscisate. Abscisic aldehyde + H2O + Oxygen <=> Abscisate + Hydrogen peroxide (R06957, EC 1.2.3.14). Catalysed by abscisic-aldehyde oxidase: 107847367, 107847503, 107847504, 107847514, 107848222, 107875936, 124888718, 124890242.

Reaction sequence 53
1) Phosphoenolpyruvate <=> Oxaloacetate. Reaction R00345 (107845307, 107854728, 107870777, 107878436, 107878607), as in step 1 of reaction sequence 37.
2) Oxaloacetate <=> (S)-Malate. (S)-Malate + NADP+ <=> Oxaloacetate + NADPH + H+ (R00343, EC 1.1.1.82). Catalysed by malate dehydrogenase (NADP+): 107850239.
3) (S)-Malate <=> Pyruvate + CO2. (S)-Malate + NADP+ <=> Pyruvate + CO2 + NADPH + H+ (R00216, EC 1.1.1.40). Catalysed by malate dehydrogenase (oxaloacetate-decarboxylating)(NADP+): 107842298, 107843507, 107847755, 107850438, 107861795.
4) Pyruvate <=> Phosphoenolpyruvate. Reaction R00206 (107842003), as in step 8 of reaction sequence 37.

Reaction sequence 54
1) Glycine + Lipoylprotein <=> [Protein]-S8-aminomethyldihydrolipoyllysine + CO2 (R03425, EC 1.4.4.2). Catalysed by glycine cleavage system P protein (glycine dehydrogenase): 107838890, 107850433, 124885370, 124890904, 124890914, 124890915, 124890923.
2) [Protein]-S8-aminomethyldihydrolipoyllysine + Tetrahydrofolate <=> Dihydrolipoylprotein + 5,10-Methylenetetrahydrofolate + Ammonia (R04125, EC 2.1.2.10). Catalysed by glycine cleavage system T protein (aminomethyltransferase): 107859603.
3) Dihydrolipoylprotein <=> Lipoylprotein. Dihydrolipoylprotein + NAD+ <=> Lipoylprotein + NADH + H+ (R03815, EC 1.8.1.4). Catalysed by dihydrolipoyl dehydrogenase: 107839682, 107850225, 107871206, 107871223.
4) From the substrate of step 2: Glycine + Tetrahydrofolate <=> Ammonia + 5,10-Methylenetetrahydrofolate. Reaction R01221 (107838890, 107850433, 124885370, 124890904, 124890914, 124890915, 124890923, 107839682, 107850225, 107871206, 107871223, 107859603, 107854965, 107858921, 107872895), as in step 10 of reaction sequence 15.

Reaction sequence 55
1) 3-Methyl-2-oxobutanoic acid + Acetyl-CoA <=> alpha-Isopropylmalate. alpha-Isopropylmalate + CoA <=> Acetyl-CoA + 3-Methyl-2-oxobutanoic acid + H2O (R01213, EC 2.3.3.13). Catalysed by 2-isopropylmalate synthase: 107851945, 107873175.
2) alpha-Isopropylmalate => (2R,3S)-3-Isopropylmalate. alpha-Isopropylmalate <=> 2-Isopropylmaleate + H2O (R03968, EC 4.2.1.33). Catalysed by 3-isopropylmalate/(R)-2-methylmalate dehydratase large subunit: 107864577, 107868440, 124893901; 3-isopropylmalate/(R)-2-methylmalate dehydratase small subunit: 107872937. Then: (2R,3S)-3-Isopropylmalate <=> 2-Isopropylmaleate + H2O (R04001, EC 4.2.1.33). Catalysed by 3-isopropylmalate/(R)-2-methylmalate dehydratase large subunit: 107864577, 107868440, 124893901; 3-isopropylmalate/(R)-2-methylmalate dehydratase small subunit: 107872937.
3) (2R,3S)-3-Isopropylmalate <=> 4-Methyl-2-oxopentanoate. (2R,3S)-3-Isopropylmalate + NAD+ <=> (2S)-2-Isopropyl-3-oxosuccinate + NADH + H+ (R04426, EC 1.1.1.85). Catalysed by 3-isopropylmalate dehydrogenase: 107856744. Then: 4-Methyl-2-oxopentanoate + CO2 <=> (2S)-2-Isopropyl-3-oxosuccinate (R01652). Non-enzymatic.

Reaction sequence 56 (genes listed for only part of it)
1) Acetyl-CoA <=> Malonyl-CoA. ATP + Acetyl-CoA + HCO3- <=> ADP + Orthophosphate + Malonyl-CoA (R00742, EC 6.4.1.2). Catalysed by acetyl-CoA carboxylase, biotin carboxylase subunit: 107838710; acetyl-CoA carboxylase carboxyl transferase subunit alpha: 107842797; acetyl-CoA carboxylase carboxyl transferase subunit beta: accD (13540227); acetyl-CoA carboxylase biotin carboxyl carrier protein: 107855443, 107871444; acetyl-CoA carboxylase / biotin carboxylase 1: 107850244.
2) Malonyl-CoA <=> Malonyl-[acyl-carrier protein]. Malonyl-CoA + Acyl-carrier protein <=> CoA + Malonyl-[acyl-carrier protein] (R01626, EC 2.3.1.39). Catalysed by [acyl-carrier-protein] S-malonyltransferase: 107846207.
3) From the substrate of step 1: Acetyl-CoA <=> Acetyl-[acyl-carrier protein]. Reaction R01624. No gene is listed for this step.
4) Acetyl-[acyl-carrier protein] + Malonyl-[acyl-carrier protein] <=> Acetoacetyl-[acp]. Reaction R04355 (107840885, 107853744, 107859130, 107861685, 107864098, 107864105, 107864113, 107873593, 107878191, 124892631), as in step 1 of reaction sequence 1.
  Alternative to steps 3-4: Acetyl-CoA + Malonyl-[acyl-carrier protein] <=> Acetoacetyl-[acp]. Acetyl-CoA + Malonyl-[acyl-carrier protein] <=> Acetoacetyl-[acp] + CoA + CO2 (R10707, EC 2.3.1.180). Catalysed by 3-oxoacyl-[acyl-carrier-protein] synthase III: 107848771, 107862888.

Reaction sequence 57
1) sn-Glycerol 3-phosphate <=> 1-Acyl-sn-glycerol 3-phosphate. sn-Glycerol 3-phosphate + Acyl-CoA <=> 1-Acyl-sn-glycerol 3-phosphate + CoA (R00851, EC 2.3.1.15). Catalysed by glycerol-3-phosphate O-acyltransferase: 107871044; glycerol-3-phosphate O-acyltransferase 3/4: 107840627, 107855326; glycerol-3-phosphate acyltransferase: 107839197, 107842762, 107872293, 107878499.
2) 1-Acyl-sn-glycerol 3-phosphate <=> Phosphatidate. Phosphatidate + CoA <=> 1-Acyl-sn-glycerol 3-phosphate + Acyl-CoA (R02241, EC 2.3.1.51). Catalysed by 1-acyl-sn-glycerol-3-phosphate acyltransferase: 107877611; lysocardiolipin and lysophospholipid acyltransferase: 107840389, 107867060; lysophospholipid acyltransferase: 107849715, 107865980; lysophosphatidic acid acyltransferase / lysophosphatidylinositol acyltransferase: 107843925, 107847786, 107863748; TAG lipase / steryl ester hydrolase / phospholipase A2 / LPA acyltransferase: 107843863, 107843908.
3) Phosphatidate <=> 1,2-Diacyl-sn-glycerol. Phosphatidate + H2O <=> 1,2-Diacyl-sn-glycerol + Orthophosphate (R02239, EC 3.1.3.4). Catalysed by phosphatidate phosphatase LPIN: 107842615, 107842944, 107843515, 107867147, 107867148.
4) 1,2-Diacyl-sn-glycerol <=> Triacylglycerol. Triacylglycerol + CoA <=> 1,2-Diacyl-sn-glycerol + Acyl-CoA (R02251, EC 2.3.1.20). Catalysed by diacylglycerol O-acyltransferase 1: 107840924, 107877877; diacylglycerol O-acyltransferase 2, plant: 107858867; diacylglycerol O-acyltransferase 3, plant: 107850590; diacylglycerol/phytol O-acyltransferase: 107839492.

Reaction sequence 58
1) Octanoyl-[acp] <=> [Lipoyl-carrier protein E2]-N6-octanoyl-L-lysine. Octanoyl-[acp] + Lipoyl-carrier protein E2 <=> [Lipoyl-carrier protein E2]-N6-octanoyl-L-lysine + Acyl-carrier protein (R12427, EC 2.3.1.181). Catalysed by lipoyl(octanoyl) transferase: 107867071.
2) [Lipoyl-carrier protein E2]-N6-octanoyl-L-lysine <=> Enzyme N6-(dihydrolipoyl)lysine. [Lipoyl-carrier protein E2]-N6-octanoyl-L-lysine + [Fe-S] cluster scaffold protein carrying a [4Fe-4S]2+ cluster + 2 S-Adenosyl-L-methionine + 2 Reduced [2Fe-2S] ferredoxin + 8 H+ <=> Enzyme N6-(dihydrolipoyl)lysine + [Fe-S] cluster scaffold protein + 2 Hydrogen sulfide + 4 Fe2+ + 2 L-Methionine + 2 5'-Deoxyadenosine + 2 Oxidized [2Fe-2S] ferredoxin (R12423, EC 2.8.1.8). Catalysed by lipoyl synthase: 107851008, 107878322.
3) From the substrate of step 1: Octanoyl-[acp] <=> [Glycine cleavage system H]-N6-octanoyl-L-lysine. Octanoyl-[acp] + Glycine cleavage system H <=> [Glycine cleavage system H]-N6-octanoyl-L-lysine + Acyl-carrier protein (R12428, EC 2.3.1.181). Catalysed by lipoyl(octanoyl) transferase: 107867071; lipoyl(octanoyl) transferase 2: 107867937.
4) [Glycine cleavage system H]-N6-octanoyl-L-lysine <=> Dihydrolipoylprotein. [Glycine cleavage system H]-N6-octanoyl-L-lysine + [Fe-S] cluster scaffold protein carrying a [4Fe-4S]2+ cluster + 2 S-Adenosyl-L-methionine + 2 Reduced [2Fe-2S] ferredoxin + 8 H+ <=> Dihydrolipoylprotein + [Fe-S] cluster scaffold protein + 2 Hydrogen sulfide + 4 Fe2+ + 2 L-Methionine + 2 5'-Deoxyadenosine + 2 Oxidized [2Fe-2S] ferredoxin (R12424, EC 2.8.1.8). Catalysed by lipoyl synthase: 107851008, 107878322.

Reaction sequence 59
1) D-Fructose 6-phosphate <=> D-Glucosamine 6-phosphate. L-Glutamine + D-Fructose 6-phosphate <=> L-Glutamate + D-Glucosamine 6-phosphate (R00768, EC 2.6.1.16). Catalysed by glutamine---fructose-6-phosphate transaminase (isomerizing): 107854073.
2) D-Glucosamine 6-phosphate <=> N-Acetyl-D-glucosamine 6-phosphate. Acetyl-CoA + D-Glucosamine 6-phosphate <=> CoA + N-Acetyl-D-glucosamine 6-phosphate (R02058, EC 2.3.1.4). Catalysed by glucosamine-phosphate N-acetyltransferase: 107842270.
3) N-Acetyl-D-glucosamine 6-phosphate <=> N-Acetyl-alpha-D-glucosamine 1-phosphate (R08193, EC 5.4.2.3). Catalysed by phosphoacetylglucosamine mutase: 107869136.
4) N-Acetyl-alpha-D-glucosamine 1-phosphate <=> UDP-N-acetyl-alpha-D-glucosamine. UTP + N-Acetyl-alpha-D-glucosamine 1-phosphate <=> Diphosphate + UDP-N-acetyl-alpha-D-glucosamine (R00416, EC 2.7.7.23). Catalysed by UDP-N-acetylglucosamine/UDP-N-acetylgalactosamine diphosphorylase: 107858900.

Reaction sequence 60
1) Chorismate <=> Prephenate (R01715, EC 5.4.99.5). Catalysed by chorismate mutase: 107860495, 107867808.
2) Prephenate <=> L-Arogenate. Oxaloacetate + L-Arogenate <=> L-Aspartate + Prephenate (R01731, EC 2.6.1.78). Catalysed by bifunctional aspartate aminotransferase and glutamate/aspartate-prephenate aminotransferase: 107851006. Alternatively: L-Arogenate + 2-Oxoglutarate <=> Prephenate + L-Glutamate (R07276, EC 2.6.1.79). Catalysed by bifunctional aspartate aminotransferase and glutamate/aspartate-prephenate aminotransferase: 107851006.
3) L-Arogenate <=> L-Phenylalanine. L-Arogenate <=> L-Phenylalanine + H2O + CO2 (R00691, EC 4.2.1.51, 4.2.1.91). Catalysed by arogenate/prephenate dehydratase: 107847911, 107848320, 107859592, 107875636.

Reaction sequence 61
1) L-Ornithine <=> L-Glutamate 5-semialdehyde. L-Ornithine + 2-Oxoglutarate <=> L-Glutamate 5-semialdehyde + L-Glutamate (R00667, EC 2.6.1.13). Catalysed by ornithine--oxo-acid transaminase: 107838812.
2) L-Glutamate 5-semialdehyde <=> (S)-1-Pyrroline-5-carboxylate. L-Glutamate 5-semialdehyde <=> (S)-1-Pyrroline-5-carboxylate + H2O (R03314). Non-enzymatic.
3) (S)-1-Pyrroline-5-carboxylate <=> L-Proline. L-Proline + NAD+ <=> (S)-1-Pyrroline-5-carboxylate + NADH + H+ (R01248, EC 1.5.1.2). Catalysed by pyrroline-5-carboxylate reductase: 107858927. Alternatively: L-Proline + NADP+ <=> (S)-1-Pyrroline-5-carboxylate + NADPH + H+ (R01251, EC 1.5.1.2). Catalysed by pyrroline-5-carboxylate reductase: 107858927.
4) L-Proline <=> (S)-1-Pyrroline-5-carboxylate. L-Proline + Quinone <=> (S)-1-Pyrroline-5-carboxylate + Hydroquinone (R01253, EC 1.5.5.2). Catalysed by proline dehydrogenase: 107855488, 107855493.

Reaction sequence 62
1) 5-(2-Hydroxyethyl)-4-methylthiazole <=> 4-Methyl-5-(2-phosphooxyethyl)thiazole. ATP + 5-(2-Hydroxyethyl)-4-methylthiazole <=> ADP + 4-Methyl-5-(2-phosphooxyethyl)thiazole (R04448, EC 2.7.1.50). Catalysed by hydroxyethylthiazole kinase: 107871248.
2) New starting compound: 4-Amino-5-hydroxymethyl-2-methylpyrimidine <=> 4-Amino-2-methyl-5-(phosphooxymethyl)pyrimidine. ATP + 4-Amino-5-hydroxymethyl-2-methylpyrimidine <=> ADP + 4-Amino-2-methyl-5-(phosphooxymethyl)pyrimidine (R03471, EC 2.7.1.49). Catalysed by hydroxymethylpyrimidine kinase / phosphomethylpyrimidine kinase / thiamine-phosphate diphosphorylase: 107839915.
3) 4-Amino-2-methyl-5-(phosphooxymethyl)pyrimidine <=> 4-Amino-5-hydroxymethyl-2-methylpyrimidine diphosphate. Reaction R04509 (107839915), as in step 4 of reaction sequence 39.
4) 4-Amino-5-hydroxymethyl-2-methylpyrimidine diphosphate + 4-Methyl-5-(2-phosphooxyethyl)thiazole <=> Thiamin monophosphate. 4-Amino-5-hydroxymethyl-2-methylpyrimidine diphosphate + 4-Methyl-5-(2-phosphooxyethyl)thiazole <=> Diphosphate + Thiamin monophosphate (R03223, EC 2.5.1.3). Catalysed by hydroxymethylpyrimidine kinase / phosphomethylpyrimidine kinase / thiamine-phosphate diphosphorylase: 107839915.

Reaction sequence 63
1) L-Tryptophan <=> Tryptamine. L-Tryptophan <=> Tryptamine + CO2 (R00685, EC 4.1.1.105, 4.1.1.28). Catalysed by aromatic-L-amino-acid/L-tryptophan decarboxylase: 107842494, 107877290, 107878308.
2) Tryptamine <=> Serotonin. Tryptamine + [Reduced NADPH---hemoprotein reductase] + Oxygen <=> Serotonin + [Oxidized NADPH---hemoprotein reductase] + H2O (R12659, EC 1.14.14.186). Catalysed by tryptamine 5-hydroxylase: 107871074, 124890018, 124890034, 124895752, 124895754, 124898987.
3) Serotonin <=> N-Acetylserotonin. Acetyl-CoA + Serotonin <=> CoA + N-Acetylserotonin (R02911, EC 2.3.1.87). Catalysed by aralkylamine N-acetyltransferase: 107845856, 107852754.
4) N-Acetylserotonin <=> Melatonin. S-Adenosyl-L-methionine + N-Acetylserotonin <=> S-Adenosyl-L-homocysteine + Melatonin (R03130, EC 2.1.1.4). Catalysed by caffeic acid 3-O-methyltransferase / acetylserotonin O-methyltransferase / flavone 3'-O-methyltransferase: 107845577, 107862991, 107873006, 107874581, 107874582, 107875336, 124893919; acetylserotonin O-methyltransferase, plant: 107840901, 107842318, 107861205, 124892725.

Reaction sequence 64
1) Lycopene <=> delta-Carotene (R06963, EC 5.5.1.18). Catalysed by lycopene epsilon-cyclase: 107840923.
2) delta-Carotene <=> alpha-Carotene (R06962, EC 5.5.1.19). Catalysed by lycopene beta-cyclase: 107843894, 107869983.
3) alpha-Carotene <=> Zeinoxanthin. alpha-Carotene + 2 Reduced ferredoxin + H+ + Oxygen <=> Zeinoxanthin + 2 Oxidized ferredoxin + H2O (R07530, EC 1.14.15.24, 1.14.-.-). Catalysed by beta-carotene 3-hydroxylase: 107863219, 107873401; beta-ring hydroxylase: 107850957.
4) Zeinoxanthin <=> Lutein. Zeinoxanthin + [Reduced NADPH---hemoprotein reductase] + Oxygen <=> Lutein + [Oxidized NADPH---hemoprotein reductase] + H2O (R07531, EC 1.14.14.158). Catalysed by carotenoid epsilon hydroxylase: 107843608.

Reaction sequence 65
1) Violaxanthin <=> Antheraxanthin. Violaxanthin + Ascorbate <=> Antheraxanthin + Dehydroascorbate + H2O (R07178, EC 1.23.5.1). Catalysed by violaxanthin de-epoxidase: 107850430.
2) Antheraxanthin <=> Zeaxanthin. Antheraxanthin + Ascorbate <=> Zeaxanthin + Dehydroascorbate + H2O (R07179, EC 1.23.5.1). Catalysed by violaxanthin de-epoxidase: 107850430.
3) Zeaxanthin <=> Antheraxanthin. Zeaxanthin + 2 Reduced ferredoxin + 2 H+ + Oxygen <=> Antheraxanthin + 2 Oxidized ferredoxin + H2O (R06946, EC 1.14.15.21). Catalysed by zeaxanthin epoxidase: 107860302.
4) Antheraxanthin <=> Violaxanthin. Antheraxanthin + 2 Reduced ferredoxin + 2 H+ + Oxygen <=> Violaxanthin + 2 Oxidized ferredoxin + H2O (R06947, EC 1.14.15.21). Catalysed by zeaxanthin epoxidase: 107860302.

Reaction sequence 66
1) Lycopene <=> gamma-Carotene (R05341, EC 5.5.1.19). Catalysed by lycopene beta-cyclase: 107843894, 107869983.
2) gamma-Carotene <=> beta-Carotene (R03824, EC 5.5.1.19). Catalysed by lycopene beta-cyclase: 107843894, 107869983.
3) beta-Carotene => beta-Cryptoxanthin. beta-Carotene + 2 Reduced ferredoxin + H+ + Oxygen <=> beta-Cryptoxanthin + 2 Oxidized ferredoxin + H2O (R07558, EC 1.14.15.24, 1.14.-.-). Catalysed by beta-carotene 3-hydroxylase: 107863219, 107873401; beta-ring hydroxylase: 107850957.
4) beta-Cryptoxanthin => Zeaxanthin. beta-Cryptoxanthin + 2 Reduced ferredoxin + H+ + Oxygen <=> Zeaxanthin + 2 Oxidized ferredoxin + H2O (R07559, EC 1.14.15.24, 1.14.-.-). Catalysed by beta-carotene 3-hydroxylase: 107863219, 107873401; beta-ring hydroxylase: 107850957.

Reaction sequence 67
1) 3-Phospho-D-glycerate <=> 3-Phosphonooxypyruvate. 3-Phospho-D-glycerate + NAD+ <=> 3-Phosphonooxypyruvate + NADH + H+ (R01513, EC 1.1.1.95). Catalysed by D-3-phosphoglycerate dehydrogenase / 2-oxoglutarate reductase: 107845837, 107861619, 107862602.
2) 3-Phosphonooxypyruvate <=> O-Phospho-L-serine. O-Phospho-L-serine + 2-Oxoglutarate <=> 3-Phosphonooxypyruvate + L-Glutamate (R04173, EC 2.6.1.52). Catalysed by phosphoserine aminotransferase: 107858266.
3) O-Phospho-L-serine <=> L-Serine. O-Phospho-L-serine + H2O <=> L-Serine + Orthophosphate (R00582, EC 3.1.3.3). Catalysed by phosphoserine phosphatase: 107875507.

Reaction sequence 68
1) L-Glutamate <=> 4-Aminobutanoate. L-Glutamate <=> 4-Aminobutanoate + CO2 (R00261, EC 4.1.1.15). Catalysed by glutamate decarboxylase: 107838791, 107850578, 107853724, 107862809.
2) 4-Aminobutanoate <=> Succinate semialdehyde. 4-Aminobutanoate + Pyruvate <=> Succinate semialdehyde + L-Alanine (R10178, EC 2.6.1.96). Catalysed by 4-aminobutyrate---pyruvate transaminase: 107841786, 107862720.
3) Succinate semialdehyde <=> Succinate. Succinate semialdehyde + NAD+ + H2O <=> Succinate + NADH + H+ (R00713, EC 1.2.1.24). Catalysed by succinate-semialdehyde dehydrogenase, mitochondrial: 107864249.

This pathway is Metabolic pathways - Capsicum annuum (peppers).
KEGG pathway cann01100
